# Protein export - Legionella pneumophila subsp. pneumophila HL06041035 (serogroup 1)
KEGG pathway lph03060
Organism: Legionella pneumophila subsp. pneumophila HL06041035 (serogroup 1) (Prokaryotes > Bacteria > other Gammaproteobacteria > Legionella)
Derived from the reference map by orthology, which does not show that the pathway is active here.
Class: Genetic Information Processing > Folding, sorting and degradation

The protein export is the active transport of proteins from the cytoplasm to the exterior of the cell, or to the periplasmic compartment in Gram-negative bacteria. The sec dependent pathway is the general protein export system that transports newly synthesized proteins into or across the cell membrane. The translocation channel is formed from a conserved trimeric membrane protein complex, called the Sec61/SecY complex. The twin-arginine translocation (Tat) pathway is another protein transport system that transports folded proteins in bacteria, archaea, and chloroplasts. Many Tat systems comprise three functionally different membrane proteins, TatA, TatB, and TatC, but TatA and TatE seem to have overlapping functions, with TatA having by far the more important role.

Genes:
- secY (LPV_0442): preprotein translocase membrane subunit [K03076]
- secE (LPV_0406): preprotein translocase membrane subunit [K03073]
- secG (LPV_3142): preprotein translocase membrane subunit [K03075]
- secD (LPV_2303): SecYEG protein translocase auxillary subunit [K03072]
- secF (LPV_2302): SecYEG protein translocase auxillary subunit [K03074]
- yajC (LPV_2304): SecYEG protein translocase auxillary subunit [K03210]
- yidC (LPV_3391): cytoplasmic insertase into membrane protein, Sec system [K03217]
- secA (LPV_1584): preprotein translocase subunit, ATPase [K03070; EC 7.4.2.8]
- secB (LPV_2575): protein export chaperone [K03071]
- ffh (LPV_0498): Signal Recognition Particle (SRP) component with 4.5S RNA (ffs) [K03106; EC 3.6.5.4]
- ftsY (LPV_3014): Cell division protein FtsY homolog [K03110]
- tatA (LPV_3268): Putative TatA protein(twin arginine translocation) [K03116]
- tatB (LPV_3269): Putative TatB protein (twin arginine translocation) [K03117]
- tatC (LPV_3303): TatABCE protein translocation system subunit [K03118]
- lepB (LPV_2144): leader peptidase (signal peptidase I) [K03100; EC 3.4.21.89]
- lspA (LPV_1075): prolipoprotein signal peptidase (signal peptidase II) [K03101; EC 3.4.23.36]
